One subsystem of filtered-Reactions.tbl (DriesClose/Validation-PaRMMoSaHN), a genome-scale metabolic model of an organism or community that the file does not name: 3 reactions and 2 genes.

1. ATP:L-methionine S-adenosyltransferase, EC 2.5.1.6, 2.4.2.13
   H2O + ATP + L-Methionine -> PPi + Phosphate + H+ + S-Adenosyl-L-methionine  (cytosol)
   Genes: MAHDIM_11030
   KEGG R00177; MetaNetX MNXR101407

2. S-adenosyl-L-methionine methylthioadenosine-lyase (1-aminocyclopropane-1-carboxylate-forming), EC 4.4.1.14
   S-Adenosyl-L-methionine <-> H+ + 5-Methylthioadenosine + 1-Aminocyclopropane-1-carboxylate  (cytosol)
   Genes: MAHDIM_00625
   KEGG R00179; MetaNetX MNXR95394

3. ATP:L-selenomethione S-adenosyltransferase, EC 2.5.1.6, 2.4.2.13
   H2O + ATP + Selenomethionine -> PPi + Phosphate + H+ + Se-Adenosylselenomethionine  (cytosol)
   Genes: MAHDIM_11030
   KEGG R04771; MetaNetX MNXR104321

Subsystem: ethylene biosynthesis I (plants)